Pyrimidine metabolism in Gardnerella vaginalis
Subsystem of 2702.173 (emmamglass/bacterialvaginosis_interactions), a genome-scale metabolic model of Gardnerella vaginalis. It holds 37 reactions and 35 genes.
The model file names no subsystems; reactions are grouped by the subsystem or pathway that their identifiers have in BiGG, VMH, KEGG or MetaCyc, so a group may be only a fragment of its pathway.
Identifiers like pas:Pars_2202 are KEGG genes, often of other species, which seem to stand in for this genome's matching genes.

1. P1,P4-Bis(5'-Uridyl)-Tetraphosphate Uridylohydrolase, EC 3.6.1.17
   UppppU + H2O -> UTP + H+ + UMP  (cytosol)
   Genes: pas:Pars_2202

2. CTP synthase, EC 6.3.4.2
   H2O + ATP + L-Glutamine + UTP -> ADP + Phosphate + L-Glutamate + CTP + 2 H+  (cytosol)
   Genes: gva:HMPREF0424_0382

3. CTP aminohydrolase, EC 3.5.4.13
   H2O + CTP + H+ <-> NH3 + UTP  (cytosol)
   Genes: gva:HMPREF0424_1348

4. Utp:Ammonia Ligase (Adp-Forming), EC 6.3.4.2
   ATP + NH3 + UTP -> ADP + Phosphate + CTP + 2 H+  (cytosol)
   Genes: gva:HMPREF0424_0382

5. Ump Kinase, EC 2.7.4.14, 2.7.4.22, 2.7.4.4
   ATP + H+ + UMP <-> UDP + ADP  (cytosol)
   Genes: gva:HMPREF0424_0807 or ske:Sked_19860

6. Rxnqt-4150, EC 3.1.3.5
   H2O + UMP -> Phosphate + Uridine  (cytosol)
   Genes: bana:BARAN1_0251

7. Uridine:Phosphate Alpha-D-Ribosyltransferase, EC 2.4.2.2, 2.4.2.3
   Uridine + Phosphate <-> Uracil + Ribose 1-phosphate  (cytosol)
   Genes: atm:ANT_25940

8. UMP diphosphorylase, EC 2.4.2.9
   Uracil + PRPP -> PPi + H+ + UMP  (cytosol)
   Genes: gva:HMPREF0424_0079

9. dUTP:uridine 5'-phosphotransferase, EC 2.7.1.48
   Uridine + dUTP <-> H+ + UMP + dUDP  (cytosol)

10. 2'-Deoxyuridine 5'-diphosphate:oxidized-thioredoxin, EC 1.17.4.1
   UDP + trdrd <-> dUDP + H2O + trdox  (cytosol)
   Genes: gva:HMPREF0424_0177 or kcr:Kcr_0134 or jpo:G7058_09485 or gva:HMPREF0424_0176

11. ATP:dUMP phosphotransferase, EC 2.7.4.4, 2.7.4.9
   ATP + H+ + dUMP <-> ADP + dUDP  (cytosol)
   Genes: gva:HMPREF0424_1272

12. Thioredoxin Reductase (Nadph), EC 1.6.4.5, 1.8.1.9
   trdox + NADPH + H+ <-> trdrd + NADP  (cytosol)
   Genes: myv:G155_14230 or sfu:Sfum_3874 or gva:HMPREF0424_0054 or ffa:FFWV33_10370

13. 2'-Deoxycytidine diphosphate:oxidized-thioredoxin 2'-oxidoreductase, EC 1.17.4.1
   CDP + trdrd <-> dCDP + H2O + trdox  (cytosol)
   Genes: gva:HMPREF0424_0177 or kcr:Kcr_0134 or jpo:G7058_09485 or gva:HMPREF0424_0176

14. Cytidylate Kinase, EC 2.7.4.14, 2.7.4.25
   dCMP + ATP + H+ <-> ADP + dCDP  (cytosol)
   Genes: ske:Sked_19860

15. deoxyuridine:orthophosphate 2-deoxy-D-ribosyltransferase, EC 2.4.2.1, 2.4.2.23, 2.4.2.3
   Deoxyuridine + Phosphate <-> deoxyribose-1-phosphate + Uracil  (cytosol)
   Genes: atm:ANT_25940

16. Cytidine Deaminase, EC 3.5.4.5
   Cytidine + H2O + H+ <-> NH3 + Uridine  (cytosol)
   Genes: gva:HMPREF0424_0498

17. ATP:pseudouridine 5'-phosphotransferase, EC 2.7.1.83
   Pseudouridine + ATP <-> Pseudouridine 5'-phosphate + ADP + H+  (cytosol)
   Genes: gva:HMPREF0424_0317

18. CARBPSYN-RXN, EC 6.3.5.5
   H2O + 2 ATP + L-Glutamine + H2CO3 -> 2 ADP + Phosphate + L-Glutamate + 2 H+ + Carbamoylphosphate  (cytosol)
   Genes: gva:HMPREF0424_0917 or gva:HMPREF0424_0918 or haxi:HAALTHF_04080n

19. ASPCARBTRANS-RXN, EC 2.1.3.2
   L-Aspartate + Carbamoylphosphate -> N-Carbamoyl-L-aspartate + Phosphate + H+  (cytosol)
   Genes: gva:HMPREF0424_0927

20. Dihydroorotase, EC 3.5.2.3
   H+ + N-Carbamoyl-L-aspartate <-> S-Dihydroorotate + H2O  (cytosol)
   Genes: gva:HMPREF0424_0926

21. (S)-dihydroorotate:quinone oxidoreductase, EC 1.3.5.2
   Chinone + S-Dihydroorotate <-> Orotate + Quinol  (cytosol)
   Genes: gva:HMPREF0424_0305

22. OPRT, EC 2.4.2.10
   PPi + H+ + Orotidylic acid <-> PRPP + Orotate  (cytosol)
   Genes: gva:HMPREF0424_0921 or bla:BLA_0674

23. (S)-Dihydroorotate:Nad+ Oxidoreductase, EC 1.3.1.14, 1.3.3.2
   NAD + S-Dihydroorotate <-> NADH + H+ + Orotate  (cytosol)
   Genes: gva:HMPREF0424_0923

24. Cytidylate Kinase, EC 2.7.4.14, 2.7.4.25
   ATP + CMP + H+ <-> ADP + CDP  (cytosol)
   Genes: ske:Sked_19860

25. ODCase, EC 4.1.1.23
   Orotidylic acid + H+ -> CO2 + UMP  (cytosol)
   Genes: gva:HMPREF0424_0925 or gva:HMPREF0424_0916

26. Cytidine-5'-Monophosphate Phosphoribohydrolase, EC 3.2.2.10
   H2O + CMP <-> Cytosine + alpha-D-Ribose 5-phosphate  (cytosol)
   Genes: xpo:XPG1_2741

27. 5'-Nucleotidase (Dcmp), EC 3.1.3.-, 3.1.3.5
   H2O + dCMP -> Phosphate + Deoxycytidine  (cytosol)
   Genes: bana:BARAN1_0251

28. Deoxycytidine aminohydrolase, EC 3.5.4.14, 3.5.4.5
   Deoxycytidine + H2O + H+ <-> NH3 + Deoxyuridine  (cytosol)
   Genes: gva:HMPREF0424_0498

29. Cytidine-5'-Monophosphate Phosphohydrolase, EC 3.1.3.5, 3.1.3.91
   H2O + CMP -> Phosphate + Cytidine  (cytosol)
   Genes: bana:BARAN1_0251

30. dTTP:cytidine 5'-phosphotransferase, EC 2.7.1.48
   TTP + Cytidine <-> CMP + H+ + dTDP  (cytosol)

31. Thymidylate Kinase, EC 2.7.4.12, 2.7.4.13, 2.7.4.9
   ATP + H+ + dTMP <-> dTDP + ADP  (cytosol)
   Genes: gva:HMPREF0424_1272

32. Atp:Dtdp Phosphotransferase, EC 2.7.4.6
   ATP + dTDP <-> TTP + ADP  (cytosol)

33. Dctp Deaminase, EC 3.5.4.13
   dCTP + H2O + H+ <-> NH3 + dUTP  (cytosol)
   Genes: gva:HMPREF0424_1348

34. Dutp Pyrophosphatase, EC 3.6.1.19, 3.6.1.23
   dUTP + H2O -> PPi + 2 H+ + dUMP  (cytosol)
   Genes: gva:HMPREF0424_0703 or cst:CLOST_0588 or gva:HMPREF0424_0340

35. 5,10-Methylenetetrahydrofolate:dUMP C-methyltransferase, EC 2.1.1.45
   dUMP + 5-10-Methylenetetrahydrofolate -> dTMP + Dihydrofolate  (cytosol)
   Genes: gva:HMPREF0424_0404

36. 5'-nucleotidase (dTMP), EC 3.1.3.35, 3.1.3.5
   H2O + dTMP -> Thymidine + Phosphate  (cytosol)
   Genes: bana:BARAN1_0251

37. 5'-Nucleotidase (Dump), EC 3.1.3.5
   H2O + dUMP -> Phosphate + Deoxyuridine  (cytosol)
   Genes: bana:BARAN1_0251